Pathway: Degradation of aromatic compounds - Frateuria edaphi
KEGG pathway fed01220
Organism: Frateuria edaphi (Prokaryotes > Bacteria > other Gammaproteobacteria > Frateuria)
Genes are placed on KEGG's reference pathway by orthology. The organism may not use every step.
Class: Pathway map

[Reactions]
  2-Hydroxymuconate semialdehyde => 2-Hydroxymuconate. 2-Hydroxymuconate semialdehyde + NAD+ + H2O <=> 2-Hydroxymuconate + NADH + H+ (R02762, EC 1.2.1.85). Catalysed by aminomuconate-semialdehyde/2-hydroxymuconate-6-semialdehyde dehydrogenase: LQ772_10970.
  2-Hydroxymuconate <=> gamma-Oxalocrotonate (R03966, EC 5.3.2.6). Catalysed by 4-oxalocrotonate tautomerase: LQ772_15955.
  2-Hydroxy-5-methyl-cis,cis-muconic semialdehyde => 2-Hydroxy-5-methyl-cis,cis-muconate. 2-Hydroxy-5-methyl-cis,cis-muconic semialdehyde + NAD+ + H2O <=> 2-Hydroxy-5-methyl-cis,cis-muconate + NADH + H+ (R05353, EC 1.2.1.85). Catalysed by aminomuconate-semialdehyde/2-hydroxymuconate-6-semialdehyde dehydrogenase: LQ772_10970.
  2-Hydroxy-5-methyl-cis,cis-muconate <=> 2-Oxo-5-methyl-cis-muconate (R05389, EC 5.3.2.6). Catalysed by 4-oxalocrotonate tautomerase: LQ772_15955.
  trans-Cinnamate => cis-3-(3-Carboxyethenyl)-3,5-cyclohexadiene-1,2-diol. trans-Cinnamate + Oxygen + NADH + H+ <=> cis-3-(3-Carboxyethenyl)-3,5-cyclohexadiene-1,2-diol + NAD+ (R06783, EC 1.14.12.19). Catalysed by 3-phenylpropionate/trans-cinnamate dioxygenase ferredoxin reductase component: LQ772_14995; 3-phenylpropionate/trans-cinnamate dioxygenase ferredoxin component: LQ772_11185.
  Phenylpropanoate => cis-3-(Carboxy-ethyl)-3,5-cyclo-hexadiene-1,2-diol. Phenylpropanoate + Oxygen + NADH + H+ <=> cis-3-(Carboxy-ethyl)-3,5-cyclo-hexadiene-1,2-diol + NAD+ (R06782, EC 1.14.12.19). Catalysed by 3-phenylpropionate/trans-cinnamate dioxygenase ferredoxin reductase component: LQ772_14995; 3-phenylpropionate/trans-cinnamate dioxygenase ferredoxin component: LQ772_11185.
  1-Hydroxymethylnaphthalene => 1-Naphthaldehyde. 1-Hydroxymethylnaphthalene + NAD+ <=> 1-Naphthaldehyde + NADH + H+ (R06917, EC 1.1.1.1). Catalysed by S-(hydroxymethyl)glutathione dehydrogenase / alcohol dehydrogenase: LQ772_15595; alcohol dehydrogenase, propanol-preferring: LQ772_08445.
  (2-Naphthyl)methanol => 2-Naphthaldehyde. (2-Naphthyl)methanol + NAD+ <=> 2-Naphthaldehyde + NADH + H+ (R06927, EC 1.1.1.1). Catalysed by S-(hydroxymethyl)glutathione dehydrogenase / alcohol dehydrogenase: LQ772_15595; alcohol dehydrogenase, propanol-preferring: LQ772_08445.
